One subsystem of GCA_003269275.1 (dienerlab/2026_strain_course), a genome-scale metabolic model of an organism or community that the file does not name: 8 reactions and 9 genes.

1. ATP:L-aspartate 4-phosphotransferase, EC 2.7.2.4
   ATP + L-Aspartate <=> ADP + 4-Phospho-L-aspartate  (cytosol)
   Genes: QLTS01000001_1_55 or QLTS01000004_1_96

2. L-Aspartate-4-semialdehyde:NADP+ oxidoreductase (phosphorylating), EC 1.2.1.11
   Phosphate + NADP + L-Aspartate4-semialdehyde <=> H+ + NADPH + 4-Phospho-L-aspartate  (cytosol)
   Genes: QLTS01000001_1_54

3. L-Aspartate-4-semialdehyde hydro-lyase (adding pyruvate and cyclizing), EC 4.3.3.7
   Pyruvate + L-Aspartate4-semialdehyde => H2O + H+ + (2S,4S)-4-Hydroxy-2,3,4,5-tetrahydrodipicolinate  (cytosol)
   Genes: QLTS01000001_1_56

4. 2,3,4,5-Tetrahydrodipicolinate:NAD+ oxidoreductase, EC 1.17.1.8
   H+ + NADH + (2S,4S)-4-Hydroxy-2,3,4,5-tetrahydrodipicolinate => H2O + NAD + tetrahydrodipicolinate  (cytosol)
   Genes: QLTS01000001_1_53

5. 2,3,4,5-Tetrahydrodipicolinate:NADP+ oxidoreductase, EC 1.17.1.8
   H+ + NADPH + (2S,4S)-4-Hydroxy-2,3,4,5-tetrahydrodipicolinate => H2O + NADP + tetrahydrodipicolinate  (cytosol)
   Genes: QLTS01000001_1_53

6. LL-2,6-Diaminoheptanedioate 2-epimerase, EC 5.1.1.7
   LL-2,6-Diaminopimelate <=> meso-2,6-Diaminopimelate  (cytosol)
   Genes: QLTS01000013_1_41

7. meso-2,6-diaminoheptanedioate carboxy-lyase (L-lysine-forming), EC 4.1.1.20
   H+ + meso-2,6-Diaminopimelate => CO2 + L-Lysine  (cytosol)

8. N-Succinyl-L-2,6-diaminoheptanedioate:2-oxoglutarate amino-transferase, EC 2.6.1.17
   2-Oxoglutarate + N-Succinyl-L-2,6-diaminopimelate <=> L-Glutamate + N-Succinyl-L-2-amino-6-oxopimelate  (cytosol)
   Genes: QLTS01000001_1_28 or QLTS01000006_1_6 or QLTS01000006_1_74

Subsystem: L-lysine biosynthesis I